A KEGG organism pathway
Organism: Campylobacter concisus ATCC 33237 (Prokaryotes > Bacteria > Campylobacterota > Campylobacter) (part 3 of 5)
Projected from a reference pathway through KEGG orthologs, so not all of it need apply to this organism.

Reaction sequence 36 (genes listed for only part of it):
3) UDP-3-O-(3-hydroxytetradecanoyl)-D-glucosamine <=> UDP-2,3-bis(3-hydroxytetradecanoyl)glucosamine. UDP-3-O-(3-hydroxytetradecanoyl)-D-glucosamine + (3R)-3-Hydroxytetradecanoyl-[acyl-carrier protein] <=> UDP-2,3-bis(3-hydroxytetradecanoyl)glucosamine + Acyl-carrier protein (R04550, EC 2.3.1.191). Catalysed by UDP-3-O-[3-hydroxymyristoyl] glucosamine N-acyltransferase: lpxD (CCON33237_1015).
4) UDP-2,3-bis(3-hydroxytetradecanoyl)glucosamine <=> Lipid X. UDP-2,3-bis(3-hydroxytetradecanoyl)glucosamine + H2O <=> UMP + Lipid X (R04549, EC 3.6.1.54). Catalysed by UDP-2,3-diacylglucosamine hydrolase: lpxH (CCON33237_1447).
5) UDP-2,3-bis(3-hydroxytetradecanoyl)glucosamine + Lipid X <=> Lipid A disaccharide. UDP-2,3-bis(3-hydroxytetradecanoyl)glucosamine + Lipid X <=> UDP + Lipid A disaccharide (R04606, EC 2.4.1.182). Catalysed by lipid-A-disaccharide synthase: lpxB (CCON33237_1449).
6) Lipid A disaccharide <=> 2,3,2'3'-Tetrakis(3-hydroxytetradecanoyl)-D-glucosaminyl-1,6-beta-D-glucosamine 1,4'-bisphosphate. ATP + Lipid A disaccharide <=> ADP + 2,3,2'3'-Tetrakis(3-hydroxytetradecanoyl)-D-glucosaminyl-1,6-beta-D-glucosamine 1,4'-bisphosphate (R04657, EC 2.7.1.130). Catalysed by tetraacyldisaccharide 4'-kinase: lpxK (CCON33237_1285).
7) 2,3,2'3'-Tetrakis(3-hydroxytetradecanoyl)-D-glucosaminyl-1,6-beta-D-glucosamine 1,4'-bisphosphate <=> 3-Deoxy-D-manno-octulosonyl-lipid IV(A). 2,3,2'3'-Tetrakis(3-hydroxytetradecanoyl)-D-glucosaminyl-1,6-beta-D-glucosamine 1,4'-bisphosphate + CMP-3-deoxy-D-manno-octulosonate <=> 3-Deoxy-D-manno-octulosonyl-lipid IV(A) + CMP (R04658, EC 2.4.99.12). Catalysed by 3-deoxy-D-manno-octulosonic-acid transferase: kdtA (CCON33237_0887).
8) 3-Deoxy-D-manno-octulosonyl-lipid IV(A) <=> KDO2-lipid IVA. 3-Deoxy-D-manno-octulosonyl-lipid IV(A) + CMP-3-deoxy-D-manno-octulosonate <=> KDO2-lipid IVA + CMP (R05074, EC 2.4.99.13). Catalysed by 3-deoxy-D-manno-octulosonic-acid transferase: kdtA.
9) KDO2-lipid IVA <=> Lauroyl-KDO2-lipid IV(A). Dodecanoyl-[acyl-carrier protein] + KDO2-lipid IVA <=> Lauroyl-KDO2-lipid IV(A) + Acyl-carrier protein (R05146, EC 2.3.1.241). Catalysed by Kdo2-lipid IVA lauroyltransferase/acyltransferase: waaM (CCON33237_1505).
10) Lauroyl-KDO2-lipid IV(A) <=> KDO2-lipid A. Reaction R05075. No gene is listed for this step.

Reaction sequence 37 (genes listed for only part of it):
1) L-Aspartate <=> 4-Phospho-L-aspartate. Reaction R00480 (lysC), as in step 1 of reaction sequence 12.
2) 4-Phospho-L-aspartate <=> L-Aspartate 4-semialdehyde. Reaction R02291 (asd), as in step 2 of reaction sequence 12.
3) L-Aspartate 4-semialdehyde <=> (2S,4S)-4-Hydroxy-2,3,4,5-tetrahydrodipicolinate. L-Aspartate 4-semialdehyde + Pyruvate <=> (2S,4S)-4-Hydroxy-2,3,4,5-tetrahydrodipicolinate + H2O (R10147, EC 4.3.3.7). Catalysed by 4-hydroxy-tetrahydrodipicolinate synthase: dapA (CCON33237_1066).
4) (2S,4S)-4-Hydroxy-2,3,4,5-tetrahydrodipicolinate <=> 2,3,4,5-Tetrahydrodipicolinate. 2,3,4,5-Tetrahydrodipicolinate + NAD+ + H2O <=> (2S,4S)-4-Hydroxy-2,3,4,5-tetrahydrodipicolinate + NADH + H+ (R04198, EC 1.17.1.8). Catalysed by 4-hydroxy-tetrahydrodipicolinate reductase: dapB (CCON33237_0265). Alternatively: 2,3,4,5-Tetrahydrodipicolinate + NADP+ + H2O <=> (2S,4S)-4-Hydroxy-2,3,4,5-tetrahydrodipicolinate + NADPH + H+ (R04199, EC 1.17.1.8). Catalysed by 4-hydroxy-tetrahydrodipicolinate reductase: dapB.
5) 2,3,4,5-Tetrahydrodipicolinate <=> N-Succinyl-2-L-amino-6-oxoheptanedioate. Succinyl-CoA + 2,3,4,5-Tetrahydrodipicolinate + H2O <=> CoA + N-Succinyl-2-L-amino-6-oxoheptanedioate (R04365, EC 2.3.1.117). Catalysed by 2,3,4,5-tetrahydropyridine-2,6-dicarboxylate N-succinyltransferase: dapD (CCON33237_1223).
6) N-Succinyl-2-L-amino-6-oxoheptanedioate <=> N-Succinyl-LL-2,6-diaminoheptanedioate. Reaction R04475. No gene is listed for this step.
7) N-Succinyl-LL-2,6-diaminoheptanedioate <=> LL-2,6-Diaminoheptanedioate. N-Succinyl-LL-2,6-diaminoheptanedioate + H2O <=> Succinate + LL-2,6-Diaminoheptanedioate (R02734, EC 3.5.1.18). Catalysed by succinyl-diaminopimelate desuccinylase: dapE (CCON33237_0429).
8) LL-2,6-Diaminoheptanedioate <=> meso-2,6-Diaminoheptanedioate (R02735, EC 5.1.1.7). Catalysed by diaminopimelate epimerase: dapF (CCON33237_0110).
9) meso-2,6-Diaminoheptanedioate <=> L-Lysine. meso-2,6-Diaminoheptanedioate <=> L-Lysine + CO2 (R00451, EC 4.1.1.20). Catalysed by diaminopimelate decarboxylase: lysA (CCON33237_1438).

Reaction sequence 38 (genes listed for only part of it):
1) GTP <=> 2,5-Diamino-6-(5-phospho-D-ribosylamino)pyrimidin-4(3H)-one. GTP + 4 H2O <=> Formate + 2,5-Diamino-6-(5-phospho-D-ribosylamino)pyrimidin-4(3H)-one + 2 Orthophosphate (R00425, EC 3.5.4.25). Catalysed by GTP cyclohydrolase II: ribA (CCON33237_0661); 3,4-dihydroxy 2-butanone 4-phosphate synthase / GTP cyclohydrolase II: ribAB (CCON33237_1338).
2) 2,5-Diamino-6-(5-phospho-D-ribosylamino)pyrimidin-4(3H)-one <=> 5-Amino-6-(5'-phosphoribosylamino)uracil. 2,5-Diamino-6-(5-phospho-D-ribosylamino)pyrimidin-4(3H)-one + H2O <=> 5-Amino-6-(5'-phosphoribosylamino)uracil + Ammonia (R03459, EC 3.5.4.26). Catalysed by diaminohydroxyphosphoribosylaminopyrimidine deaminase / 5-amino-6-(5-phosphoribosylamino)uracil reductase: ribD (CCON33237_0485).
3) 5-Amino-6-(5'-phosphoribosylamino)uracil <=> 5-Amino-6-(5'-phospho-D-ribitylamino)uracil. 5-Amino-6-(5'-phospho-D-ribitylamino)uracil + NADP+ <=> 5-Amino-6-(5'-phosphoribosylamino)uracil + NADPH + H+ (R03458, EC 1.1.1.193). Catalysed by diaminohydroxyphosphoribosylaminopyrimidine deaminase / 5-amino-6-(5-phosphoribosylamino)uracil reductase: ribD.
4) 5-Amino-6-(5'-phospho-D-ribitylamino)uracil <=> 5-Amino-6-(1-D-ribitylamino)uracil. Reaction R07280. No gene is listed for this step.
5) New starting compound: D-Ribulose 5-phosphate <=> L-3,4-Dihydroxybutan-2-one 4-phosphate. D-Ribulose 5-phosphate <=> L-3,4-Dihydroxybutan-2-one 4-phosphate + Formate (R07281, EC 4.1.99.12). Catalysed by 3,4-dihydroxy 2-butanone 4-phosphate synthase / GTP cyclohydrolase II: ribAB.
6) 5-Amino-6-(1-D-ribitylamino)uracil + L-3,4-Dihydroxybutan-2-one 4-phosphate <=> 6,7-Dimethyl-8-(D-ribityl)lumazine. 5-Amino-6-(1-D-ribitylamino)uracil + L-3,4-Dihydroxybutan-2-one 4-phosphate <=> 6,7-Dimethyl-8-(D-ribityl)lumazine + 2 H2O + Orthophosphate (R04457, EC 2.5.1.78). Catalysed by 6,7-dimethyl-8-ribityllumazine synthase: ribH (CCON33237_0377).
7) 6,7-Dimethyl-8-(D-ribityl)lumazine <=> Riboflavin. 2 6,7-Dimethyl-8-(D-ribityl)lumazine <=> Riboflavin + 5-Amino-6-(1-D-ribitylamino)uracil (R00066, EC 2.5.1.9). Catalysed by riboflavin synthase: ribE (CCON33237_1565).
8) Riboflavin <=> FMN. ATP + Riboflavin <=> ADP + FMN (R00549, EC 2.7.1.26). Catalysed by riboflavin kinase / FMN adenylyltransferase: ribF (CCON33237_1307).
9) FMN <=> FAD. ATP + FMN <=> Diphosphate + FAD (R00161, EC 2.7.7.2). Catalysed by riboflavin kinase / FMN adenylyltransferase: ribF.

Reaction sequence 39 (genes listed for only part of it):
1) alpha-D-Glucose <=> alpha-D-Glucose 6-phosphate. Reaction R01786 or R02189 or R09085. No gene is listed for this step.
2) alpha-D-Glucose 6-phosphate <=> D-Fructose 6-phosphate (R13199, EC 5.3.1.9). Catalysed by glucose-6-phosphate isomerase: pgi (CCON33237_1355).
3) D-Fructose 6-phosphate <=> D-Fructose 1,6-bisphosphate. Reaction R00756 or R05805. No gene is listed for this step.
4) D-Fructose 1,6-bisphosphate <=> Glycerone phosphate + D-Glyceraldehyde 3-phosphate. Reaction R01068 (fbaA), as in step 7 of reaction sequence 6.
5) Glycerone phosphate <=> D-Glyceraldehyde 3-phosphate. Reaction R01015 (tpiA), as in step 6 of reaction sequence 6.
6) D-Glyceraldehyde 3-phosphate <=> 3-Phospho-D-glyceroyl phosphate. Reaction R01061 (gapA), as in step 5 of reaction sequence 6.
7) 3-Phospho-D-glyceroyl phosphate <=> 3-Phospho-D-glycerate. Reaction R01512 (pgk), as in step 4 of reaction sequence 6.
8) 3-Phospho-D-glycerate <=> 2-Phospho-D-glycerate. Reaction R01518 (pgm), as in step 3 of reaction sequence 6.
9) 2-Phospho-D-glycerate <=> Phosphoenolpyruvate. Reaction R00658 (eno), as in step 2 of reaction sequence 6.
10) Phosphoenolpyruvate <=> Pyruvate. ATP + Pyruvate <=> ADP + Phosphoenolpyruvate (R00200, EC 2.7.1.40). Catalysed by pyruvate kinase: pykF (CCON33237_1542).

Reaction sequence 40 (genes listed for only part of it):
1) L-Aspartate <=> 4-Phospho-L-aspartate. Reaction R00480 (lysC), as in step 1 of reaction sequence 12.
2) 4-Phospho-L-aspartate <=> L-Aspartate 4-semialdehyde. Reaction R02291 (asd), as in step 2 of reaction sequence 12.
3) L-Aspartate 4-semialdehyde <=> L-Homoserine. Reaction R01773 (hom), as in step 3 of reaction sequence 12. Alternatively: Reaction R01775 (hom), as in step 3 of reaction sequence 12.
4) L-Homoserine <=> O-Succinyl-L-homoserine. Succinyl-CoA + L-Homoserine <=> CoA + O-Succinyl-L-homoserine (R01777, EC 2.3.1.46). Catalysed by homoserine O-acetyltransferase/O-succinyltransferase: metX (CCON33237_0420).
5) O-Succinyl-L-homoserine <=> L-Cystathionine. Reaction R03260. No gene is listed for this step.
6) From the product of step 3: L-Homoserine <=> O-Phospho-L-homoserine. Reaction R01771 (thrB), as in step 4 of reaction sequence 12.
7) O-Phospho-L-homoserine <=> L-Cystathionine. Reaction R13363. No gene is listed for this step.
8) L-Cystathionine <=> L-Homocysteine. L-Cystathionine + H2O <=> L-Homocysteine + Ammonia + Pyruvate (R01286, EC 4.4.1.13). Catalysed by cysteine-S-conjugate beta-lyase: metC (CCON33237_1762); cysteine-S-conjugate beta-lyase: CCON33237_1764.
9) L-Homocysteine <=> L-Methionine. 5-Methyltetrahydropteroyltri-L-glutamate + L-Homocysteine <=> Tetrahydropteroyltri-L-glutamate + L-Methionine (R04405, EC 2.1.1.14). Catalysed by 5-methyltetrahydropteroyltriglutamate--homocysteine methyltransferase: metE (CCON33237_0114).

Reaction sequence 41 (genes listed for only part of it):
1) D-Glyceraldehyde 3-phosphate + Pyruvate <=> 1-Deoxy-D-xylulose 5-phosphate. Pyruvate + D-Glyceraldehyde 3-phosphate <=> 1-Deoxy-D-xylulose 5-phosphate + CO2 (R05636, EC 2.2.1.7). Catalysed by 1-deoxy-D-xylulose-5-phosphate synthase: dxs (CCON33237_1432).
2) 1-Deoxy-D-xylulose 5-phosphate <=> 2-C-Methyl-D-erythritol 4-phosphate. 2-C-Methyl-D-erythritol 4-phosphate + NADP+ <=> 1-Deoxy-D-xylulose 5-phosphate + NADPH + H+ (R05688, EC 1.1.1.267). Catalysed by 1-deoxy-D-xylulose-5-phosphate reductoisomerase: dxr (CCON33237_1365).
3) 2-C-Methyl-D-erythritol 4-phosphate <=> 4-(Cytidine 5'-diphospho)-2-C-methyl-D-erythritol. 2-C-Methyl-D-erythritol 4-phosphate + CTP <=> 4-(Cytidine 5'-diphospho)-2-C-methyl-D-erythritol + Diphosphate (R05633, EC 2.7.7.60). Catalysed by 2-C-methyl-D-erythritol 4-phosphate cytidylyltransferase / 2-C-methyl-D-erythritol 2,4-cyclodiphosphate synthase: ispDF (CCON33237_1231).
4) 4-(Cytidine 5'-diphospho)-2-C-methyl-D-erythritol <=> 2-Phospho-4-(cytidine 5'-diphospho)-2-C-methyl-D-erythritol. 4-(Cytidine 5'-diphospho)-2-C-methyl-D-erythritol + ATP <=> 2-Phospho-4-(cytidine 5'-diphospho)-2-C-methyl-D-erythritol + ADP (R05634, EC 2.7.1.148). Catalysed by 4-diphosphocytidyl-2-C-methyl-D-erythritol kinase: ispE (CCON33237_0709).
5) 2-Phospho-4-(cytidine 5'-diphospho)-2-C-methyl-D-erythritol <=> 2-C-Methyl-D-erythritol 2,4-cyclodiphosphate. 2-Phospho-4-(cytidine 5'-diphospho)-2-C-methyl-D-erythritol <=> 2-C-Methyl-D-erythritol 2,4-cyclodiphosphate + CMP (R05637, EC 4.6.1.12). Catalysed by 2-C-methyl-D-erythritol 4-phosphate cytidylyltransferase / 2-C-methyl-D-erythritol 2,4-cyclodiphosphate synthase: ispDF.
6) 2-C-Methyl-D-erythritol 2,4-cyclodiphosphate <=> 1-Hydroxy-2-methyl-2-butenyl 4-diphosphate. 2-C-Methyl-D-erythritol 2,4-cyclodiphosphate + 2 Reduced ferredoxin <=> 1-Hydroxy-2-methyl-2-butenyl 4-diphosphate + H2O + 2 Oxidized ferredoxin (R08689, EC 1.17.7.1). Catalysed by (E)-4-hydroxy-3-methylbut-2-enyl-diphosphate synthase: ispG (CCON33237_1192). Alternatively: 1-Hydroxy-2-methyl-2-butenyl 4-diphosphate + H2O + Oxidized flavodoxin <=> 2-C-Methyl-D-erythritol 2,4-cyclodiphosphate + Reduced flavodoxin (R10859, EC 1.17.7.3). Catalysed by (E)-4-hydroxy-3-methylbut-2-enyl-diphosphate synthase: ispG.
7) 1-Hydroxy-2-methyl-2-butenyl 4-diphosphate <=> Isopentenyl diphosphate. 1-Hydroxy-2-methyl-2-butenyl 4-diphosphate + 2 Reduced ferredoxin + 2 H+ <=> Isopentenyl diphosphate + 2 Oxidized ferredoxin + H2O (R05884, EC 1.17.7.4). Catalysed by 4-hydroxy-3-methylbut-2-en-1-yl diphosphate reductase: ispH (CCON33237_0510).
8) Isopentenyl diphosphate <=> Dimethylallyl diphosphate. Reaction R01123. No gene is listed for this step.

Reaction sequence 42 (genes listed for only part of it):
1) Malonyl-[acyl-carrier protein] <=> Malonyl-[acp] methyl ester. Reaction R09543. No gene is listed for this step.
2) Malonyl-[acp] methyl ester <=> 3-Ketoglutaryl-[acp] methyl ester. Malonyl-[acp] methyl ester + Malonyl-[acyl-carrier protein] <=> 3-Ketoglutaryl-[acp] methyl ester + CO2 + Acyl-carrier protein (R10115, EC 2.3.1.179, 2.3.1.41). Catalysed by 3-oxoacyl-[acyl-carrier-protein] synthase I: CCON33237_0400; 3-oxoacyl-[acyl-carrier-protein] synthase II: CCON33237_0403, fabF.
3) 3-Ketoglutaryl-[acp] methyl ester <=> 3-Hydroxyglutaryl-[acp] methyl ester. 3-Ketoglutaryl-[acp] methyl ester + NADPH + H+ <=> 3-Hydroxyglutaryl-[acp] methyl ester + NADP+ (R10116, EC 1.1.1.100). Catalysed by 3-oxoacyl-[acyl-carrier protein] reductase: CCON33237_0402, fabG.
4) 3-Hydroxyglutaryl-[acp] methyl ester <=> Enoylglutaryl-[acp] methyl ester. 3-Hydroxyglutaryl-[acp] methyl ester <=> Enoylglutaryl-[acp] methyl ester + H2O (R10117, EC 4.2.1.59). Catalysed by 3-hydroxyacyl-[acyl-carrier-protein] dehydratase: fabZ.
5) Enoylglutaryl-[acp] methyl ester <=> Glutaryl-[acp] methyl ester. Enoylglutaryl-[acp] methyl ester + NADPH + H+ <=> Glutaryl-[acp] methyl ester + NADP+ (R10118, EC 1.3.1.10). Catalysed by enoyl-[acyl-carrier protein] reductase I: fabI.
6) Glutaryl-[acp] methyl ester <=> 3-Ketopimeloyl-[acp] methyl ester. Glutaryl-[acp] methyl ester + Malonyl-[acyl-carrier protein] <=> 3-Ketopimeloyl-[acp] methyl ester + CO2 + Acyl-carrier protein (R10119, EC 2.3.1.179, 2.3.1.41). Catalysed by 3-oxoacyl-[acyl-carrier-protein] synthase I: CCON33237_0400; 3-oxoacyl-[acyl-carrier-protein] synthase II: CCON33237_0403, fabF.
7) 3-Ketopimeloyl-[acp] methyl ester <=> 3-Hydroxypimeloyl-[acp] methyl ester. 3-Ketopimeloyl-[acp] methyl ester + NADPH + H+ <=> 3-Hydroxypimeloyl-[acp] methyl ester + NADP+ (R10120, EC 1.1.1.100). Catalysed by 3-oxoacyl-[acyl-carrier protein] reductase: CCON33237_0402, fabG.
8) 3-Hydroxypimeloyl-[acp] methyl ester <=> Enoylpimeloyl-[acp] methyl ester. 3-Hydroxypimeloyl-[acp] methyl ester <=> Enoylpimeloyl-[acp] methyl ester + H2O (R10121, EC 4.2.1.59). Catalysed by 3-hydroxyacyl-[acyl-carrier-protein] dehydratase: fabZ.
9) Enoylpimeloyl-[acp] methyl ester <=> Pimeloyl-[acyl-carrier protein] methyl ester. Enoylpimeloyl-[acp] methyl ester + NADPH + H+ <=> Pimeloyl-[acyl-carrier protein] methyl ester + NADP+ (R10122, EC 1.3.1.10). Catalysed by enoyl-[acyl-carrier protein] reductase I: fabI.
10) Pimeloyl-[acyl-carrier protein] methyl ester <=> Pimeloyl-[acyl-carrier protein]. Reaction R09725. No gene is listed for this step.

Reaction sequence 43 (genes listed for only part of it):
1) Sulfur-carrier protein <=> Adenylyl-[sulfur-carrier protein]. Sulfur-carrier protein + ATP <=> Adenylyl-[sulfur-carrier protein] + Diphosphate (R07459, EC 2.7.7.73). Catalysed by sulfur carrier protein ThiS adenylyltransferase: thiF (CCON33237_0911).
2) Adenylyl-[sulfur-carrier protein] <=> Thiocarboxy-[sulfur-carrier protein]. Reaction R07461. No gene is listed for this step.
3) New starting compound: L-Tyrosine <=> Iminoglycine. L-Tyrosine + S-Adenosyl-L-methionine + Reduced acceptor <=> Iminoglycine + 4-Cresol + 5'-Deoxyadenosine + L-Methionine + Acceptor (R10246, EC 4.1.99.19). Catalysed by 2-iminoacetate synthase: thiH (CCON33237_0909).
4) 1-Deoxy-D-xylulose 5-phosphate + Iminoglycine + Thiocarboxy-[sulfur-carrier protein] <=> 2-[(2R,5Z)-2-Carboxy-4-methylthiazol-5(2H)-ylidene]ethyl phosphate. 1-Deoxy-D-xylulose 5-phosphate + Iminoglycine + Thiocarboxy-[sulfur-carrier protein] <=> 2-[(2R,5Z)-2-Carboxy-4-methylthiazol-5(2H)-ylidene]ethyl phosphate + Sulfur-carrier protein + 2 H2O (R10247, EC 2.8.1.10). Catalysed by thiazole synthase: thiG (CCON33237_0910).
5) 2-[(2R,5Z)-2-Carboxy-4-methylthiazol-5(2H)-ylidene]ethyl phosphate <=> 2-(2-Carboxy-4-methylthiazol-5-yl)ethyl phosphate. Reaction R09977. No gene is listed for this step.
6) New starting compound: Aminoimidazole ribotide <=> 4-Amino-2-methyl-5-(phosphooxymethyl)pyrimidine. Aminoimidazole ribotide + S-Adenosyl-L-methionine <=> 4-Amino-2-methyl-5-(phosphooxymethyl)pyrimidine + 5'-Deoxyadenosine + L-Methionine + Formate + CO (R03472, EC 4.1.99.17). Catalysed by phosphomethylpyrimidine synthase: thiC (CCON33237_1230).
7) 4-Amino-2-methyl-5-(phosphooxymethyl)pyrimidine <=> 4-Amino-5-hydroxymethyl-2-methylpyrimidine diphosphate. ATP + 4-Amino-2-methyl-5-(phosphooxymethyl)pyrimidine <=> ADP + 4-Amino-5-hydroxymethyl-2-methylpyrimidine diphosphate (R04509, EC 2.7.4.7). Catalysed by hydroxymethylpyrimidine/phosphomethylpyrimidine kinase: CCON33237_0105, CCON33237_0446, thiD (CCON33237_1400).
8) 4-Amino-5-hydroxymethyl-2-methylpyrimidine diphosphate + 2-(2-Carboxy-4-methylthiazol-5-yl)ethyl phosphate <=> Thiamin monophosphate. 4-Amino-5-hydroxymethyl-2-methylpyrimidine diphosphate + 2-(2-Carboxy-4-methylthiazol-5-yl)ethyl phosphate <=> Thiamin monophosphate + Diphosphate + CO2 (R10712, EC 2.5.1.3). Catalysed by thiamine-phosphate pyrophosphorylase: CCON33237_0908, thiE (CCON33237_1399).
9) Thiamin monophosphate <=> Thiamin diphosphate. ATP + Thiamin monophosphate <=> ADP + Thiamin diphosphate (R00617, EC 2.7.4.16). Catalysed by thiamine-monophosphate kinase: thiL (CCON33237_1052).

Reaction sequence 44:
1) L-Glutamine <=> Carbamoyl phosphate. 2 ATP + L-Glutamine + HCO3- + H2O <=> 2 ADP + Orthophosphate + L-Glutamate + Carbamoyl phosphate (R00575, EC 6.3.5.5). Catalysed by carbamoyl-phosphate synthase large subunit: carB (CCON33237_0290); carbamoyl-phosphate synthase small subunit: carA (CCON33237_0293).
2) Carbamoyl phosphate <=> N-Carbamoyl-L-aspartate. Carbamoyl phosphate + L-Aspartate <=> Orthophosphate + N-Carbamoyl-L-aspartate (R01397, EC 2.1.3.2). Catalysed by aspartate carbamoyltransferase catalytic subunit: pyrB (CCON33237_1297).
3) N-Carbamoyl-L-aspartate <=> (S)-Dihydroorotate. (S)-Dihydroorotate + H2O <=> N-Carbamoyl-L-aspartate (R01993, EC 3.5.2.3). Catalysed by dihydroorotase: pyrC2 (CCON33237_1296).
4) (S)-Dihydroorotate <=> Orotate. (S)-Dihydroorotate + Quinone <=> Orotate + Hydroquinone (R01868, EC 1.3.5.2). Catalysed by dihydroorotate dehydrogenase: pyrD (CCON33237_1064).
5) Orotate + 5-Phospho-alpha-D-ribose 1-diphosphate <=> Orotidine 5'-phosphate. Orotidine 5'-phosphate + Diphosphate <=> Orotate + 5-Phospho-alpha-D-ribose 1-diphosphate (R01870, EC 2.4.2.10). Catalysed by orotate phosphoribosyltransferase: pyrE (CCON33237_1841).
6) Orotidine 5'-phosphate <=> UMP. Orotidine 5'-phosphate <=> UMP + CO2 (R00965, EC 4.1.1.23). Catalysed by orotidine-5'-phosphate decarboxylase: pyrF (CCON33237_0379).

Reaction sequence 45 (genes listed for only part of it):
1) UDP <=> dUDP. Reaction R02018 (nrdA, nrdB), as in step 7 of reaction sequence 5.
2) dUDP <=> dUTP. Reaction R02331 (ndk), as in step 8 of reaction sequence 5.
3) dUTP <=> dUMP. Reaction R02100. No gene is listed for this step.
4) dUMP <=> dTMP. 5,10-Methylenetetrahydrofolate + dUMP + NADPH + H+ <=> Tetrahydrofolate + dTMP + NADP+ (R06613, EC 2.1.1.148). Catalysed by thymidylate synthase (FAD): thyX (CCON33237_1844).
5) dTMP <=> dTDP. ATP + dTMP <=> ADP + dTDP (R02094, EC 2.7.4.9). Catalysed by dTMP kinase: tmk (CCON33237_0916).
6) dTDP <=> dTTP. ATP + dTDP <=> ADP + dTTP (R02093, EC 2.7.4.6). Catalysed by nucleoside-diphosphate kinase: ndk.

Reaction sequence 46 (genes listed for only part of it):
1) D-Glucose 1-phosphate <=> CDP-glucose. CTP + D-Glucose 1-phosphate <=> Diphosphate + CDP-glucose (R00956, EC 2.7.7.33). Catalysed by glucose-1-phosphate cytidylyltransferase: CCON33237_0119.
2) CDP-glucose <=> CDP-4-dehydro-6-deoxy-D-glucose. CDP-glucose <=> CDP-4-dehydro-6-deoxy-D-glucose + H2O (R02426, EC 4.2.1.45). Catalysed by CDP-glucose 4,6-dehydratase: CCON33237_0120.
3) CDP-4-dehydro-6-deoxy-D-glucose <=> CDP-4-dehydro-3,6-dideoxy-D-glucose. CDP-4-dehydro-3,6-dideoxy-D-glucose + NAD+ + H2O <=> CDP-4-dehydro-6-deoxy-D-glucose + NADH + H+ (R03391, EC 1.17.1.1). Catalysed by CDP-4-dehydro-6-deoxyglucose reductase, E1: CCON33237_0122. Alternatively: CDP-4-dehydro-3,6-dideoxy-D-glucose + NADP+ + H2O <=> CDP-4-dehydro-6-deoxy-D-glucose + NADPH + H+ (R03392, EC 1.17.1.1). Catalysed by CDP-4-dehydro-6-deoxyglucose reductase, E1: CCON33237_0122.
4) CDP-4-dehydro-3,6-dideoxy-D-glucose <=> CDP-3,6-dideoxy-D-glucose. Reaction R04265. No gene is listed for this step.
5) CDP-3,6-dideoxy-D-glucose <=> CDP-3,6-dideoxy-D-mannose (R04266, EC 5.1.3.10). Catalysed by CDP-paratose 2-epimerase: CCON33237_0123.

Reaction sequence 47 (genes listed for only part of it):
1) L-Valine <=> 3-Methyl-2-oxobutanoic acid. Reaction R01214 (ilvE), as in step 5 of reaction sequence 2.
2) 3-Methyl-2-oxobutanoic acid <=> 2-Dehydropantoate. 5,10-Methylenetetrahydrofolate + 3-Methyl-2-oxobutanoic acid + H2O <=> Tetrahydrofolate + 2-Dehydropantoate (R01226, EC 2.1.2.11). Catalysed by 3-methyl-2-oxobutanoate hydroxymethyltransferase: panB (CCON33237_1339).
3) 2-Dehydropantoate <=> (R)-Pantoate. Reaction R02472. No gene is listed for this step.
4) New starting compound: L-Aspartate <=> beta-Alanine. L-Aspartate <=> beta-Alanine + CO2 (R00489, EC 4.1.1.11). Catalysed by aspartate 1-decarboxylase: panD (CCON33237_1719).
5) (R)-Pantoate + beta-Alanine <=> Pantothenate. ATP + (R)-Pantoate + beta-Alanine <=> AMP + Diphosphate + Pantothenate (R02473, EC 6.3.2.1). Catalysed by pantoate--beta-alanine ligase: panC (CCON33237_0854).

Reaction sequence 48 (genes listed for only part of it):
1) Nitrate <=> Nitrite. Nitrite + Acceptor + H2O <=> Nitrate + Reduced acceptor (R00798, EC 1.7.99.-). Catalysed by nitrate reductase (cytochrome): napA (CCON33237_0641); nitrate reductase (cytochrome), electron transfer subunit: napB (CCON33237_0644).
- Alternative to step 1: Nitrate <=> Nitrite. 2 Ferrocytochrome + Nitrate <=> 2 Ferricytochrome + Nitrite + H2O (R03071, EC 1.9.6.1). Catalysed by nitrate reductase (cytochrome): napA.
2) Nitrite <=> Nitric oxide. Reaction R00783 or R00785. No gene is listed for this step.
3) Nitric oxide <=> Nitrous oxide. 2 Nitric oxide + 2 Ferrocytochrome c + 2 H+ <=> Nitrous oxide + 2 Ferricytochrome c + H2O (R00294, EC 1.7.2.5). Catalysed by nitric oxide reductase subunit B: norZ (CCON33237_0618).
4) Nitrous oxide <=> Nitrogen. Nitrogen + 2 Ferricytochrome c + H2O <=> Nitrous oxide + 2 Ferrocytochrome c + 2 H+ (R02804, EC 1.7.2.4). Catalysed by nitrous-oxide reductase: nosZ (CCON33237_1709).

Reaction sequence 49 (genes listed for only part of it):
1) AMP <=> IMP. Reaction R00181. No gene is listed for this step.
2) IMP <=> Inosine. IMP + H2O <=> Inosine + Orthophosphate (R01126, EC 3.1.3.5). Catalysed by 5'/3'-nucleotidase: surE (CCON33237_1450).
3) From the substrate of step 1: AMP <=> Adenosine. AMP + H2O <=> Adenosine + Orthophosphate (R00183, EC 3.1.3.5). Catalysed by 5'/3'-nucleotidase: surE.
4) Adenosine <=> Inosine. Adenosine + H2O <=> Inosine + Ammonia (R01560, EC 3.5.4.4). Catalysed by purine-nucleoside/S-methyl-5'-thioadenosine phosphorylase / adenosine deaminase: CCON33237_1564.
5) Inosine <=> Hypoxanthine. Inosine + Orthophosphate <=> Hypoxanthine + alpha-D-Ribose 1-phosphate (R01863, EC 2.4.2.1). Catalysed by purine-nucleoside/S-methyl-5'-thioadenosine phosphorylase / adenosine deaminase: CCON33237_1564.
6) Hypoxanthine <=> Xanthine. Reaction R01768 or R01769. No gene is listed for this step.
7) Xanthine <=> Urate. Reaction R02103 or R02107. No gene is listed for this step.

Reaction sequence 50 (genes listed for only part of it):
1) D-Fructose 6-phosphate <=> D-Mannose 6-phosphate. Reaction R00772. No gene is listed for this step.
2) D-Mannose 6-phosphate <=> D-Mannose 1-phosphate (R01818, EC 5.4.2.8). Catalysed by phosphomannomutase / phosphoglucomutase: CCON33237_1181.
3) D-Mannose 1-phosphate <=> GDP-mannose. GTP + D-Mannose 1-phosphate <=> Diphosphate + GDP-mannose (R00885, EC 2.7.7.13). Catalysed by mannose-1-phosphate guanylyltransferase: CCON33237_0116.
4) GDP-mannose <=> GDP-4-dehydro-6-deoxy-D-mannose. Reaction R00888 (CCON33237_0117), as in step 1 of reaction sequence 30.
5) GDP-4-dehydro-6-deoxy-D-mannose <=> GDP-4-amino-4,6-dideoxy-alpha-D-mannose. GDP-4-amino-4,6-dideoxy-alpha-D-mannose + 2-Oxoglutarate <=> GDP-4-dehydro-6-deoxy-D-mannose + L-Glutamate (R10460, EC 2.6.1.102). Catalysed by perosamine synthetase: CCON33237_0130.

Reaction sequence 51:
1) Chorismate <=> Prephenate (R01715, EC 5.4.99.5). Catalysed by chorismate mutase / prephenate dehydratase: pheA (CCON33237_1437).
2) Prephenate <=> 3-(4-Hydroxyphenyl)pyruvate. Prephenate + NAD+ <=> 3-(4-Hydroxyphenyl)pyruvate + CO2 + NADH + H+ (R01728, EC 1.3.1.12). Catalysed by prephenate dehydrogenase: tyrA (CCON33237_0474).
3) 3-(4-Hydroxyphenyl)pyruvate <=> L-Tyrosine. L-Tyrosine + 2-Oxoglutarate <=> 3-(4-Hydroxyphenyl)pyruvate + L-Glutamate (R00734, EC 2.6.1.1, 2.6.1.9). Catalysed by aspartate aminotransferase: aspB (CCON33237_0913); histidinol-phosphate aminotransferase: hisC.

Reaction sequence 52:
1) Dimethylallyl diphosphate + Isopentenyl diphosphate <=> Geranyl diphosphate. Dimethylallyl diphosphate + Isopentenyl diphosphate <=> Diphosphate + Geranyl diphosphate (R01658, EC 2.5.1.1). Catalysed by geranylgeranyl diphosphate synthase, type II: ispA (CCON33237_1716).
2) Geranyl diphosphate + Isopentenyl diphosphate <=> trans,trans-Farnesyl diphosphate. Geranyl diphosphate + Isopentenyl diphosphate <=> Diphosphate + trans,trans-Farnesyl diphosphate (R02003, EC 2.5.1.10). Catalysed by geranylgeranyl diphosphate synthase, type II: ispA.
3) trans,trans-Farnesyl diphosphate + Isopentenyl diphosphate <=> Geranylgeranyl diphosphate. trans,trans-Farnesyl diphosphate + Isopentenyl diphosphate <=> Diphosphate + Geranylgeranyl diphosphate (R02061, EC 2.5.1.29). Catalysed by geranylgeranyl diphosphate synthase, type II: ispA.

Reaction sequence 53 (genes listed for only part of it):
1) Pyruvate <=> (R)-2-Methylmalate. Reaction R07399. No gene is listed for this step.
2) (R)-2-Methylmalate <=> 2-Methylmaleate. (R)-2-Methylmalate <=> 2-Methylmaleate + H2O (R03896, EC 4.2.1.35). Catalysed by 3-isopropylmalate/(R)-2-methylmalate dehydratase large subunit: leuC; 3-isopropylmalate/(R)-2-methylmalate dehydratase small subunit: leuD.
3) 2-Methylmaleate <=> D-erythro-3-Methylmalate. 2-Methylmaleate + H2O <=> D-erythro-3-Methylmalate (R03898, EC 4.2.1.35). Catalysed by 3-isopropylmalate/(R)-2-methylmalate dehydratase large subunit: leuC; 3-isopropylmalate/(R)-2-methylmalate dehydratase small subunit: leuD.
4) D-erythro-3-Methylmalate <=> 2-Oxobutanoate. 2-Oxobutanoate + CO2 + NADH + H+ <=> D-erythro-3-Methylmalate + NAD+ (R00994, EC 1.1.1.85). Catalysed by 3-isopropylmalate dehydrogenase: leuB.

Reaction sequence 54 (genes listed for only part of it):
1) 5-(2-Hydroxyethyl)-4-methylthiazole <=> 4-Methyl-5-(2-phosphooxyethyl)thiazole. Reaction R04448. No gene is listed for this step.
2) New starting compound: 4-Amino-5-hydroxymethyl-2-methylpyrimidine <=> 4-Amino-2-methyl-5-(phosphooxymethyl)pyrimidine. ATP + 4-Amino-5-hydroxymethyl-2-methylpyrimidine <=> ADP + 4-Amino-2-methyl-5-(phosphooxymethyl)pyrimidine (R03471, EC 2.7.1.49). Catalysed by hydroxymethylpyrimidine/phosphomethylpyrimidine kinase: CCON33237_0105, CCON33237_0446, thiD.
3) 4-Amino-2-methyl-5-(phosphooxymethyl)pyrimidine <=> 4-Amino-5-hydroxymethyl-2-methylpyrimidine diphosphate. Reaction R04509 (CCON33237_0105, CCON33237_0446, thiD), as in step 7 of reaction sequence 43.
4) 4-Amino-5-hydroxymethyl-2-methylpyrimidine diphosphate + 4-Methyl-5-(2-phosphooxyethyl)thiazole <=> Thiamin monophosphate. 4-Amino-5-hydroxymethyl-2-methylpyrimidine diphosphate + 4-Methyl-5-(2-phosphooxyethyl)thiazole <=> Diphosphate + Thiamin monophosphate (R03223, EC 2.5.1.3). Catalysed by thiamine-phosphate pyrophosphorylase: CCON33237_0908, thiE.

Reaction sequence 55 (genes listed for only part of it):
1) L-Methionine <=> S-Adenosyl-L-methionine. Orthophosphate + Diphosphate + S-Adenosyl-L-methionine <=> ATP + L-Methionine + H2O (R00177, EC 2.5.1.6). Catalysed by S-adenosylmethionine synthetase: metK (CCON33237_0716).
2) S-Adenosyl-L-methionine <=> S-Adenosyl-L-homocysteine. S-Adenosyl-L-methionine + DNA cytosine <=> S-Adenosyl-L-homocysteine + 5-Methylcytosine in DNA (R04858, EC 2.1.1.37). Catalysed by DNA (cytosine-5)-methyltransferase 1: CCON33237_0041.
3) S-Adenosyl-L-homocysteine <=> L-Homocysteine. Reaction R00192. No gene is listed for this step.
4) L-Serine + L-Homocysteine <=> L-Cystathionine. Reaction R01290. No gene is listed for this step.

Reaction sequence 56 (genes listed for only part of it):
1) alpha-D-Glucose <=> alpha-D-Glucose 6-phosphate. Reaction R01786 or R02189. No gene is listed for this step.

This pathway is Metabolic pathways - Campylobacter concisus ATCC 33237.
KEGG pathway ccoc01100
